One subsystem of AGORA2 Lactobacillus iners AB 1, a genome-scale metabolic model of Lactobacillus iners AB 1, version 2.01: 3 reactions and 2 genes.
Reactions are grouped by the subsystem they have in other AGORA2 strains.

1. Dimethylallyltranstransferase, EC 2.5.1.1
   Dimethylallyl diphosphate + Isopentenyl diphosphate -> Geranyl diphosphate + Diphosphate  (cytoplasm)
   Genes: unknown genes and LINAB1_RS0105740 and unknown gene

2. Geranyltranstransferase, EC 2.5.1.10
   Geranyl diphosphate + Isopentenyl diphosphate -> Farnesyl diphosphate + Diphosphate  (cytoplasm)
   Genes: unknown genes and LINAB1_RS0105740 and unknown gene) or LINAB1_RS0105740

3. Farnesyltranstransferase (Trans, Trans, Cis-Geranylgeranyl Diphosphate-Generating), EC 2.5.1.-
   Farnesyl diphosphate + Isopentenyl diphosphate -> Diphosphate + trans,trans,cis-Geranylgeranyl diphosphate  (cytoplasm)
   Genes: LINAB1_RS0105635

Subsystem: Cholesterol metabolism